Organism: Veillonella dispar ATCC 17748
Category: Metabolite Pathway / Metabolic
Propagated by homology from SMP0001906

Description:
The pathway can start in various spots. First step in this case starts with NADH interacting with a menaquinone oxidoreductase resulting in the release of a NADH and a hydrogen Ion, at the same time in the inner membrane a menaquinone interacts with 2 electrons and 2 hydrogen ions thus releasing a menaquinol. This allows for 4 hydrogen ions to be transferred from the cytosol to the periplasmic space. The menaquinol then interacts with a dimethyl sulfoxide reductase resulting in the release of 2 hydrogen ion and 2 electrons. At the same time dimethyl sulfoxide and 2 hydrogen ions interact with the enzyme resulting in the release of a dimethyl sulfide and a water molecule, this reaction happening in the periplasmic space. The second set of reactions starts with a hydrogen interacting with a menaquinone oxidoreductase resulting in the release of two electrons being released into the inner membrane which then react with with 2 hydrogen ion and a menaquinone to produce a menaquinol. This menaquinol then reacts with a trimethylamine N-oxide reductase following the same steps as mentioned before. The third set of reactions starts with with formate interacting with a formate dehydrogenase-O resulting in a release of carbon dioxide and a hydrogen ion, this releases 2 electrons that interact with a menaquinone and two hydrogen ions. This releases a menaquinol which then reacts with a trimethylamine N-oxide reductase following the same steps as mentioned before

Pathway: Dimethyl Sulfoxide Electron Transfer (SMP0467517)